Pyruvate metabolism in Staphylococcus sp. SM9054
Subsystem of 2807624.3 (emmamglass/PATHGENN), a genome-scale metabolic model of Staphylococcus sp. SM9054. It holds 14 reactions and 27 genes.
The model file names no subsystems; reactions are grouped by the subsystem or pathway that their identifiers have in BiGG, VMH, KEGG or MetaCyc, so a group may be only a fragment of its pathway.
Identifiers like pnp:IJ22_35160 are KEGG genes, often of other species, which seem to stand in for this genome's matching genes.

1. Glyoxalase Ii, EC 3.1.2.6
   (R)-S-Lactoylglutathione + H2O <=> GSH + D-Lactate + H+  (cytosol)
   Genes: pnp:IJ22_35160 or fsi:Flexsi_0903 or myg:ASO20_01050 or sau:SA1375 or tni:TVNIR_1685 or laci:CW733_06285 or sha:SH1371 or suf:SARLGA251_00660 or stha:NCTC11429_00631 or phx:KGNDJEFE_00345

2. (R)-S-Lactoylglutathione methylglyoxal-lyase (isomerizing), EC 4.4.1.5
   (R)-S-Lactoylglutathione <=> GSH + 2-Oxopropanal  (cytosol)
   Genes: cohn:KCTCHS21_57290 or sam:MW1463

3. (R)-Lactate Hydro-Lyase, EC 4.2.1.130
   2-Oxopropanal + H2O => H+ + D-Lactate  (cytosol)
   Genes: sau:SA0509

4. D-Lactate Dehydrogenase, EC 1.1.1.28
   NAD + D-Lactate <=> NADH + Pyruvate + H+  (cytosol)
   Genes: sac:SACOL2535 or sam:MW2480

5. NTP:pyruvate O2-phosphotransferase, EC 2.7.1.40
   NTP + Pyruvate <=> NDP + Phosphoenolpyruvate + H+  (cytosol)
   Genes: sau:SA1520

6. Pyruvate:oxygen 2-oxidoreductase (phosphorylating), EC 1.2.3.3
   O2 + Phosphate + Pyruvate + H+ => Acetylphosphate + CO2 + H2O2  (cytosol)
   Genes: sam:MW2460

7. Acylphosphatase, EC 3.6.1.7
   H2O + Acetylphosphate => Phosphate + Acetate + H+  (cytosol)
   Genes: sau:SA1236

8. ATP:acetate adenylyltransferase, EC 6.2.1.1
   Acetate + ATP => Acetyl adenylate + PPi  (cytosol)
   Genes: sar:SAR1811 or sau:SA2402 or lok:Loa_02491

9. Acetyl Adenylate:Coa Acetyltransferase, EC 6.2.1.1
   CoA + Acetyl adenylate <=> AMP + Acetyl-CoA + H+  (cytosol)
   Genes: sar:SAR1811 or sau:SA2402 or lok:Loa_02491

10. Pyruvate Formate Lyase, EC 2.3.1.54
   CoA + Pyruvate <=> Acetyl-CoA + Formate  (cytosol)
   Genes: sau:SA0218

11. Acetyl-CoA:propanoate CoA-transferase, EC 2.8.3.1
   Acetyl-CoA + Propionate <=> Acetate + Propionyl-CoA  (cytosol)
   Genes: suv:SAVC_00915

12. 'malic' enzyme, EC 1.1.1.38, 1.1.1.39
   NAD + L-Malate <=> NADH + CO2 + Pyruvate  (cytosol)
   Genes: sau:SA1524

13. D-Lactaldehyde Dehydrogenase, EC 1.1.1.21, 1.1.1.78, 1.1.1.79
   D-Lactaldehyde + NAD <=> NADH + H+ + 2-Oxopropanal  (cytosol)
   Genes: bpf:BpOF4_16080

14. (S)-Malate:(acceptor) oxidoreductase, EC 1.1.5.4
   FAD + L-Malate <=> Oxaloacetate + FADH2  (cytosol)
   Genes: sau:SA2155 or sau:SA2400

Genes: pnp:IJ22_35160, fsi:Flexsi_0903, myg:ASO20_01050, sau:SA1375, tni:TVNIR_1685, laci:CW733_06285, sha:SH1371, suf:SARLGA251_00660, stha:NCTC11429_00631, phx:KGNDJEFE_00345, sau:SA1520, sar:SAR1811, sau:SA2402, lok:Loa_02491, sau:SA1236, sau:SA0509, sam:MW2460, sau:SA0218, sac:SACOL2535, sam:MW2480, cohn:KCTCHS21_57290, sam:MW1463, suv:SAVC_00915, bpf:BpOF4_16080, sau:SA2155, sau:SA2400, sau:SA1524